Carbon metabolism - Brachyspira hyodysenteriae ATCC 27164
KEGG pathway bhd01200
Organism: Brachyspira hyodysenteriae ATCC 27164 (Prokaryotes > Bacteria > Spirochaetota > Brachyspira)
Genes are placed on KEGG's reference pathway by orthology. The organism may not use every step.
Class: Pathway map

Carbon metabolism is the most basic aspect of life. This map presents an overall view of central carbon metabolism, where the number of carbons is shown for each compound denoted by a circle, excluding a cofactor (CoA, CoM, THF, or THMPT) that is replaced by an asterisk. The map contains carbon utilization pathways of glycolysis (map00010), pentose phosphate pathway (map00030), and citrate cycle (map00020), and six known carbon fixation pathways (map00710 and map00720) as well as some pathways of methane metabolism (map00680). The six carbon fixation pathways are: (1) reductive pentose phosphate cycle (Calvin cycle) in plants and cyanobacteria that perform oxygenic photosynthesis, (2) reductive citrate cycle in photosynthetic green sulfur bacteria and some chemolithoautotrophs, (3) 3-hydroxypropionate bi-cycle in photosynthetic green nonsulfur bacteria, two variants of 4-hydroxybutyrate pathways in Crenarchaeota called (4) hydroxypropionate-hydroxybutyrate cycle and (5) dicarboxylate-hydroxybutyrate cycle, and (6) reductive acetyl-CoA pathway in methanogenic bacteria.

Glycolysis (Embden-Meyerhof pathway), glucose => pyruvate (module M00001, complete in this genome):
1. alpha-D-Glucose => alpha-D-Glucose 6-phosphate. ATP + alpha-D-Glucose <=> ADP + alpha-D-Glucose 6-phosphate (R01786, EC 2.7.1.2). Catalysed by glucokinase: BHYOB78_01065.
2. alpha-D-Glucose 6-phosphate <=> D-Fructose 6-phosphate (R13199, EC 5.3.1.9). Catalysed by glucose-6-phosphate isomerase: BHYOB78_10380.
3. D-Fructose 6-phosphate => D-Fructose 1,6-bisphosphate. ATP + D-Fructose 6-phosphate <=> ADP + D-Fructose 1,6-bisphosphate (R00756, EC 2.7.1.11). Catalysed by 6-phosphofructokinase 1: BHYOB78_03950.
4. D-Fructose 1,6-bisphosphate <=> Glycerone phosphate + D-Glyceraldehyde 3-phosphate (R01068, EC 4.1.2.13). Catalysed by fructose-bisphosphate aldolase, class II: BHYOB78_07220, BHYOB78_12580.
5. Glycerone phosphate <=> D-Glyceraldehyde 3-phosphate. D-Glyceraldehyde 3-phosphate <=> Glycerone phosphate (R01015, EC 5.3.1.1). Catalysed by triosephosphate isomerase (TIM): BHYOB78_09855.
6. D-Glyceraldehyde 3-phosphate <=> 3-Phospho-D-glyceroyl phosphate. D-Glyceraldehyde 3-phosphate + Orthophosphate + NAD+ <=> 3-Phospho-D-glyceroyl phosphate + NADH + H+ (R01061, EC 1.2.1.12). Catalysed by glyceraldehyde 3-phosphate dehydrogenase (phosphorylating): BHYOB78_07660.
7. 3-Phospho-D-glyceroyl phosphate <=> 3-Phospho-D-glycerate. ATP + 3-Phospho-D-glycerate <=> ADP + 3-Phospho-D-glyceroyl phosphate (R01512, EC 2.7.2.3). Catalysed by phosphoglycerate kinase: BHYOB78_07665.
8. 3-Phospho-D-glycerate <=> 2-Phospho-D-glycerate. 2-Phospho-D-glycerate <=> 3-Phospho-D-glycerate (R01518, EC 5.4.2.11). Catalysed by 2,3-bisphosphoglycerate-dependent phosphoglycerate mutase: gpmA (BHYOB78_06715).
9. 2-Phospho-D-glycerate <=> Phosphoenolpyruvate. 2-Phospho-D-glycerate <=> Phosphoenolpyruvate + H2O (R00658, EC 4.2.1.11). Catalysed by enolase 1/2/3: BHYOB78_06685.
10. Phosphoenolpyruvate => Pyruvate. ATP + Pyruvate <=> ADP + Phosphoenolpyruvate (R00200, EC 2.7.1.40). Catalysed by pyruvate kinase: BHYOB78_02915.

Pentose phosphate pathway, non-oxidative phase, fructose-6P => ribose-5P (module M00007, complete in this genome):
1. D-Fructose 6-phosphate + D-Glyceraldehyde 3-phosphate <=> D-Erythrose 4-phosphate + D-Xylulose 5-phosphate (R01067, EC 2.2.1.1). Catalysed by transketolase: BHYOB78_02525, BHYOB78_02530.
2. D-Erythrose 4-phosphate + D-Fructose 6-phosphate <=> Sedoheptulose 7-phosphate + D-Glyceraldehyde 3-phosphate. Sedoheptulose 7-phosphate + D-Glyceraldehyde 3-phosphate <=> D-Erythrose 4-phosphate + D-Fructose 6-phosphate (R08575, EC 2.2.1.2). Catalysed by transaldolase: BHYOB78_06300.
3. Sedoheptulose 7-phosphate + D-Glyceraldehyde 3-phosphate <=> D-Ribose 5-phosphate + D-Xylulose 5-phosphate (R01641, EC 2.2.1.1). Catalysed by transketolase: BHYOB78_02525, BHYOB78_02530.
4. D-Xylulose 5-phosphate <=> D-Ribulose 5-phosphate. D-Ribulose 5-phosphate <=> D-Xylulose 5-phosphate (R01529, EC 5.1.3.1). Catalysed by ribulose-phosphate 3-epimerase: BHYOB78_02960.
5. D-Ribulose 5-phosphate <=> D-Ribose 5-phosphate. D-Ribose 5-phosphate <=> D-Ribulose 5-phosphate (R01056, EC 5.3.1.6). Catalysed by ribose 5-phosphate isomerase B: BHYOB78_10840.

Cysteine biosynthesis, serine => cysteine (module M00021, complete in this genome):
1. L-Serine => O-Acetyl-L-serine. L-Serine + Acetyl-CoA <=> O-Acetyl-L-serine + CoA (R00586, EC 2.3.1.30). Catalysed by serine O-acetyltransferase: BHYOB78_00415.
2. O-Acetyl-L-serine + Hydrogen sulfide => L-Cysteine. O-Acetyl-L-serine + Hydrogen sulfide <=> L-Cysteine + Acetate (R00897, EC 2.5.1.47). Catalysed by cysteine synthase: BHYOB78_00410.

Phosphate acetyltransferase-acetate kinase pathway, acetyl-CoA => acetate (module M00579, complete in this genome):
1. Acetyl-CoA <=> Acetyl phosphate. Acetyl-CoA + Orthophosphate <=> CoA + Acetyl phosphate (R00230, EC 2.3.1.8). Catalysed by phosphate acetyltransferase: BHYOB78_01460.
2. Acetyl phosphate <=> Acetate. ATP + Acetate <=> ADP + Acetyl phosphate (R00315, EC 2.7.2.1). Catalysed by acetate kinase: BHYOB78_02080.

CAM (Crassulacean acid metabolism), light (module M00169, complete in this genome):
1. (S)-Malate <=> Pyruvate + CO2. (S)-Malate + NADP+ <=> Pyruvate + CO2 + NADPH + H+ (R00216, EC 1.1.1.40). Catalysed by malate dehydrogenase (oxaloacetate-decarboxylating)(NADP+): BHYOB78_08005.
2. Pyruvate => Phosphoenolpyruvate. ATP + Pyruvate + Orthophosphate <=> AMP + Phosphoenolpyruvate + Diphosphate (R00206, EC 2.7.9.1). Catalysed by pyruvate, orthophosphate dikinase: BHYOB78_10125.

Semi-phosphorylative Entner-Doudoroff pathway, gluconate => glycerate-3P (module M00308, partly present):
1. D-Gluconic acid => 2-Dehydro-3-deoxy-D-gluconate. Reaction R01538. No gene is listed for this step.
2. 2-Dehydro-3-deoxy-D-gluconate => 2-Dehydro-3-deoxy-6-phospho-D-gluconate. ATP + 2-Dehydro-3-deoxy-D-gluconate <=> ADP + 2-Dehydro-3-deoxy-6-phospho-D-gluconate (R01541, EC 2.7.1.45). Catalysed by 2-dehydro-3-deoxygluconokinase: BHYOB78_01075.
3. 2-Dehydro-3-deoxy-6-phospho-D-gluconate <=> D-Glyceraldehyde 3-phosphate + Pyruvate (R05605, EC 4.1.2.14). Catalysed by 2-dehydro-3-deoxyphosphogluconate aldolase / (4S)-4-hydroxy-2-oxoglutarate aldolase: BHYOB78_04975.
4. D-Glyceraldehyde 3-phosphate <=> 3-Phospho-D-glyceroyl phosphate. Reaction R01061 (BHYOB78_07660), as in step 6 of module M00001.
5. 3-Phospho-D-glyceroyl phosphate <=> 3-Phospho-D-glycerate. Reaction R01512 (BHYOB78_07665), as in step 7 of module M00001.

Serine biosynthesis, glycerate-3P => serine (module M00020, partly present):
1. 3-Phospho-D-glycerate => 3-Phosphonooxypyruvate. 3-Phospho-D-glycerate + NAD+ <=> 3-Phosphonooxypyruvate + NADH + H+ (R01513, EC 1.1.1.95). Catalysed by D-3-phosphoglycerate dehydrogenase / 2-oxoglutarate reductase: BHYOB78_00205.
2. 3-Phosphonooxypyruvate => O-Phospho-L-serine. Reaction R04173. No gene is listed for this step.
3. O-Phospho-L-serine => L-Serine. O-Phospho-L-serine + H2O <=> L-Serine + Orthophosphate (R00582, EC 3.1.3.3). Catalysed by phosphoserine phosphatase: BHYOB78_00210.

Further reactions:
  Fumarate <=> (S)-Malate. (S)-Malate <=> Fumarate + H2O (R01082, EC 4.2.1.2). Catalysed by fumarate hydratase subunit alpha: BHYOB78_08820; fumarate hydratase subunit beta: BHYOB78_08825.
  Crotonoyl-CoA <=> (S)-3-Hydroxybutanoyl-CoA. (S)-3-Hydroxybutanoyl-CoA <=> Crotonoyl-CoA + H2O (R03026, EC 4.2.1.150). Catalysed by short-chain-enoyl-CoA hydratase: BHYOB78_02430.
  Acetoacetyl-CoA <=> Acetyl-CoA. 2 Acetyl-CoA <=> CoA + Acetoacetyl-CoA (R00238, EC 2.3.1.9). Catalysed by acetyl-CoA C-acetyltransferase: BHYOB78_02435, BHYOB78_07695.
  Acetyl-CoA <=> Pyruvate. 2 Reduced ferredoxin + Acetyl-CoA + CO2 + 2 H+ <=> 2 Oxidized ferredoxin + Pyruvate + CoA (R01196, EC 1.2.7.1, 1.2.7.11). Catalysed by pyruvate ferredoxin oxidoreductase alpha subunit: BHYOB78_06450; pyruvate ferredoxin oxidoreductase gamma subunit: BHYOB78_06455; 2-oxoglutarate/2-oxoacid ferredoxin oxidoreductase subunit alpha: BHYOB78_06425; 2-oxoglutarate/2-oxoacid ferredoxin oxidoreductase subunit beta: BHYOB78_06420.
  D-Erythrose 4-phosphate + Glycerone phosphate => Sedoheptulose 1,7-bisphosphate. Sedoheptulose 1,7-bisphosphate <=> Glycerone phosphate + D-Erythrose 4-phosphate (R01829, EC 4.1.2.13). Catalysed by fructose-bisphosphate aldolase, class II: BHYOB78_07220, BHYOB78_12580.
  Pyruvate => Oxaloacetate. ATP + Pyruvate + HCO3- <=> ADP + Orthophosphate + Oxaloacetate (R00344, EC 6.4.1.1). Catalysed by pyruvate carboxylase subunit B: BHYOB78_01100.
  Succinyl-CoA <=> 2-Oxoglutarate. 2 Reduced ferredoxin + Succinyl-CoA + CO2 + 2 H+ <=> 2 Oxidized ferredoxin + 2-Oxoglutarate + CoA (R01197, EC 1.2.7.11, 1.2.7.3). Catalysed by 2-oxoglutarate/2-oxoacid ferredoxin oxidoreductase subunit alpha: BHYOB78_06425; 2-oxoglutarate/2-oxoacid ferredoxin oxidoreductase subunit beta: BHYOB78_06420; 2-oxoglutarate ferredoxin oxidoreductase subunit delta: BHYOB78_06430; 2-oxoglutarate ferredoxin oxidoreductase subunit gamma: BHYOB78_06415.
  Hydrogen peroxide => Oxygen. 2 Hydrogen peroxide <=> Oxygen + 2 H2O (R00009, EC 1.11.1.6). Catalysed by catalase: BHYOB78_11405.
  Glycine => L-Serine. 5,10-Methylenetetrahydrofolate + Glycine + H2O <=> Tetrahydrofolate + L-Serine (R00945, EC 2.1.2.1). Catalysed by glycine hydroxymethyltransferase: glyA (BHYOB78_04320).
  Hydroxypyruvate => D-Glycerate. D-Glycerate + NAD+ <=> Hydroxypyruvate + NADH + H+ (R01388, EC 1.1.1.29). Catalysed by glycerate dehydrogenase: BHYOB78_05815.
  Formate + Tetrahydrofolate => 10-Formyltetrahydrofolate. Tetrahydrofolate + Formate + ATP <=> ADP + Orthophosphate + 10-Formyltetrahydrofolate (R00943, EC 6.3.4.3). Catalysed by formate--tetrahydrofolate ligase: BHYOB78_04285.
  10-Formyltetrahydrofolate => 5,10-Methenyltetrahydrofolate. 5,10-Methenyltetrahydrofolate + H2O <=> 10-Formyltetrahydrofolate + H+ (R01655, EC 3.5.4.9). Catalysed by methylenetetrahydrofolate dehydrogenase (NADP+) / methenyltetrahydrofolate cyclohydrolase: BHYOB78_07240.
  5,10-Methenyltetrahydrofolate => 5,10-Methylenetetrahydrofolate. 5,10-Methylenetetrahydrofolate + NADP+ <=> 5,10-Methenyltetrahydrofolate + NADPH (R01220, EC 1.5.1.5). Catalysed by methylenetetrahydrofolate dehydrogenase (NADP+) / methenyltetrahydrofolate cyclohydrolase: BHYOB78_07240.
  Fumarate <=> Succinate. Fumarate + Coenzyme M + Coenzyme B <=> Succinate + Coenzyme M 7-mercaptoheptanoylthreonine-phosphate heterodisulfide (R10660, EC 1.3.4.1). Catalysed by fumarate reductase (CoM/CoB) subunit A: BHYOB78_11155.
  Propanoyl-CoA => Propenoyl-CoA. Electron-transferring flavoprotein + Propanoyl-CoA <=> Reduced electron-transferring flavoprotein + Propenoyl-CoA (R04432, EC 1.3.8.1). Catalysed by butyryl-CoA dehydrogenase: BHYOB78_06580.
  D-Ribose 5-phosphate <=> 5-Phospho-alpha-D-ribose 1-diphosphate. ATP + D-Ribose 5-phosphate <=> AMP + 5-Phospho-alpha-D-ribose 1-diphosphate (R01049, EC 2.7.6.1). Catalysed by ribose-phosphate pyrophosphokinase: BHYOB78_03770.
  Crotonoyl-CoA => Butanoyl-CoA. Butanoyl-CoA + NAD+ <=> Crotonoyl-CoA + NADH + H+ (R01171, EC 1.3.1.44). Catalysed by enoyl-[acyl-carrier protein] reductase / trans-2-enoyl-CoA reductase (NAD+): BHYOB78_06080.
  Butanoyl-CoA => Crotonoyl-CoA. Butanoyl-CoA + FAD <=> FADH2 + Crotonoyl-CoA (R01175, EC 1.3.8.1). Catalysed by butyryl-CoA dehydrogenase: BHYOB78_06580.
  (S)-3-Hydroxybutanoyl-CoA <=> Acetoacetyl-CoA. (S)-3-Hydroxybutanoyl-CoA + NADP+ <=> Acetoacetyl-CoA + NADPH + H+ (R01976, EC 1.1.1.157). Catalysed by 3-hydroxybutyryl-CoA dehydrogenase: BHYOB78_02425.
  alpha-D-Glucose 6-phosphate <=> beta-D-Fructose 6-phosphate (R02740, EC 5.3.1.9). Catalysed by glucose-6-phosphate isomerase: BHYOB78_10380.
  L-Serine => Ammonia + Pyruvate. L-Serine <=> Pyruvate + Ammonia (R00220, EC 4.3.1.17). Catalysed by L-serine dehydratase: BHYOB78_04825, BHYOB78_04830.
  Ammonia => Carbamoyl phosphate. ATP + Ammonia + HCO3- <=> ADP + Carbamoyl phosphate + H2O (R00150, EC 2.7.2.2). Catalysed by carbamate kinase: BHYOB78_02670.

Modules complete in this genome:
  Cysteine biosynthesis, serine => cysteine (M00021)
  Glycolysis, core module involving three-carbon compounds (M00002)
  PRPP biosynthesis, ribose-5P => PRPP (M00005)
  Glycolysis (Embden-Meyerhof pathway), glucose => pyruvate (M00001)
  Pentose phosphate pathway, non-oxidative phase, fructose-6P => ribose-5P (M00007)
  Phosphate acetyltransferase-acetate kinase pathway, acetyl-CoA => acetate (M00579)
  CAM (Crassulacean acid metabolism), light (M00169)
